AGORA 1.03 Ruminococcus flavefaciens FD-1: Methionine and cysteine metabolism
Organism: Ruminococcus flavefaciens FD-1
24 reactions and 21 genes.

- S-Adenosyl-L-homocysteine + H2O <-> Adenosine + L-homocysteine in the cytosol. Adenosylhomocysteinase, encoded by g.2724.peg.610 or g.2724.peg.12 or g.2724.peg.3382.
- O-Acetyl-L-homoserine + Reduced thioredoxin + thiosulfate(2-) <-> acetate + H+ + L-homocysteine + Sulfite + Oxidized thioredoxin in the cytosol. O-Acetyl-L-homoserine acetate-lyase, encoded by 641112.4.peg.1515 or 641112.4.peg.359.
- O-Acetyl-L-serine + Reduced thioredoxin + thiosulfate(2-) <-> acetate + L-cysteine + H+ + Sulfite + Oxidized thioredoxin in the cytosol. cysteine synthase (Thiosulfate), encoded by 641112.4.peg.1074 or 641112.4.peg.1848.
- L-cysteine + H2O -> Hydrogen sulfide + Ammonium + pyruvate in the cytosol. Cysteine Desulfhydrase (EC 4.4.1.1, 4.4.1.28, 4.4.1.8), encoded by g.2724.peg.3385.
- O-Acetyl-L-homoserine + Hydrogen sulfide -> acetate + H+ + L-homocysteine in the cytosol. O-acetylhomoserine (thiol)-lyase (EC 2.5.1.49), encoded by 641112.4.peg.1515 or 641112.4.peg.359.
- L-homocysteine + L-serine -> L-cystathionine + H2O in the cytosol. Cystathionine Beta-Synthase (EC 4.2.1.22), encoded by 641112.4.peg.97.
- L-cystathionine + H2O -> 2-Oxobutanoate + L-cysteine + Ammonium in the cytosol. Cystathionine G-Lyase (EC 4.4.1.1), encoded by g.2724.peg.3385.
- H2O + O-Succinyl-L-homoserine <-> 2-Oxobutanoate + H+ + Ammonium + Succinate in the cytosol. O-succinylhomoserine lyase (elimination), reversible (EC 2.5.1.48, 4.2.99.9, 4.3.1), no gene assigned.
- L-cysteine + O-Succinyl-L-homoserine <-> L-cystathionine + H+ + Succinate in the cytosol. O-succinylhomoserine lyase reversible, no gene assigned.
- L-cystathionine + H2O -> L-homocysteine + Ammonium + pyruvate in the cytosol. cystathionine b-lyase (EC 4.4.1.8), no gene assigned.
- 5-Methyltetrahydrofolate + L-homocysteine -> H+ + L-methionine + 5,6,7,8-Tetrahydrofolate in the cytosol. Methionine Synthase (EC 2.1.1.13), encoded by g.2724.peg.2420.
- ATP + H2O + L-methionine -> S-Adenosyl-L-methionine + phosphate + Diphosphate in the cytosol. Methionine Adenosyltransferase (EC 2.5.1.6), encoded by g.2724.peg.1583.
- 5 Methyltetrahydropteroyltri L glutamate + L-homocysteine -> L-methionine + Tetrahydropteroyltri L glutamate in the cytosol. 5 methyltetrahydropteroyltriglutamate homocysteine S methyltransferase, encoded by 641112.4.peg.2897.
- O-Acetyl-L-homoserine + L-cysteine -> acetate + L-cystathionine + H+ in the cytosol. O-Acetyl-L-homoserine succinate-lyase (adding cysteine) (EC 2.5.1.48), no gene assigned.
- O-Acetyl-L-serine + Hydrogen sulfide -> acetate + L-cysteine + H+ in the cytosol. cysteine synthase (EC 2.5.1.47, 2.5.1.65), encoded by 641112.4.peg.1074 or 641112.4.peg.1848.
- Hydrogen sulfide + O-Succinyl-L-homoserine -> H+ + L-homocysteine + Succinate in the cytosol. O-succinylhomoserine lyase (H2S), irreversible (EC 2.5.1.-, 2.5.1.48), encoded by g.2724.peg.2200 or g.2724.peg.211.
- S-Adenosyl-L-homocysteine + H2O <-> Adenine + S-Ribosyl-L-homocysteine in the cytosol. S-adenosylhomocysteine nucleosidase reversible (EC 3.2.2.9), encoded by (g.2724.peg.2991) and (g.2724.peg.2991).
- H2O + S-Ribosyl-L-homocysteine -> L-homocysteine + D-ribose in the cytosol. ribosylhomocysteinase, no gene assigned.
- S-Ribosyl-L-homocysteine -> 4,5-dihydroxy-2,3-pentanedione + L-homocysteine in the cytosol. S-ribosylhomocysteine cleavage enzyme (EC 4.4.1.21), encoded by g.2724.peg.3790.
- Acetyl-CoA + L-homoserine <-> O-Acetyl-L-homoserine + CoA in the cytosol. homoserine O-trans-acetylase (EC 2.3.1.31), encoded by g.2724.peg.2629.
- L-homoserine + Succinyl-CoA -> CoA + O-Succinyl-L-homoserine in the cytosol. homoserine O-succinyltransferase (EC 2.3.1.46), encoded by 641112.4.peg.2301.
- 3-Mercaptolactate + NAD+ <-> H+ + 3-mercaptopyruvate + NADH in the cytosol. 3-Mercaptolactate:NAD+ Oxidoreductase, encoded by g.2724.peg.2265.
- hydrogen cyanide + 3-mercaptopyruvate -> H+ + pyruvate + thiocyanate in the cytosol. 3-Mercaptopyruvate Sulfurtransferase (EC 2.8.1.2), encoded by g.2724.peg.2051.
- Acetyl-CoA + L-serine -> O-Acetyl-L-serine + CoA in the cytosol. Serine acetyltransferase (EC 2.3.1.30), encoded by 641112.4.peg.3742.